Pantothenate and CoA biosynthesis in Clostridium acetobutylicum DSM 1731
Subsystem of Path2Models BMID000000141349, a genome-scale metabolic model of Clostridium acetobutylicum DSM 1731. It holds 21 reactions and 40 genes.
The model assigns no subsystems; reactions are grouped by the KEGG pathway of their KEGG reaction, so a group may be only a fragment of its pathway. Arrows are two-way because the pipeline did not curate directions.

1. pyruvate:pyruvate acetaldehydetransferase (decarboxylating), EC 2.2.1.6, 4.1.3.18
   H(+) + 2 pyruvate <=> CO(2) + 2-acetyllactate  (intracellular)
   Genes: ilvB [SMB_G3205] or ilvN [SMB_G3212] or SMB_RS18725 [SMB_G3693] or MetaCyc_GIVN_3277_MONOMER or MetaCyc_GIVN_3284_MONOMER or MetaCyc_GIVN_3784_MONOMER
   KEGG R00006, R00226

2. 2,3-Dihydroxy-3-methylbutanoate:NADP+ oxidoreductase (isomerizing), EC 1.1.1.86
   H(+) + 2-acetyllactate + NADPH <=> NADP(+) + 2,3-dihydroxy-3-methylbutanoate  (intracellular)
   Genes: ilvC [SMB_G0092] or MetaCyc_GIVN_101_MONOMER
   KEGG R03051, R04439

3. 2,3-Dihydroxy-3-methylbutanoate hydro-lyase, EC 4.2.1.9
   2,3-dihydroxy-3-methylbutanoate <=> H2O + 3-methyl-2-oxobutanoate  (intracellular)
   Genes: ilvD [SMB_G3206] or ilvD [SMB_G3645] or MetaCyc_GIVN_3278_MONOMER or MetaCyc_GIVN_3736_MONOMER
   KEGG R01209, R04441

4. L-Valine:2-oxoglutarate aminotransferase, EC 2.6.1.42, 2.6.1.6
   3-methyl-2-oxobutanoate + L-glutamate <=> L-valine zwitterion + 2-oxoglutarate  (intracellular)
   Genes: SMB_RS07665 [SMB_G1504] or SMB_RS11390 [SMB_G2259] or MetaCyc_GIVN_1549_MONOMER or MetaCyc_GIVN_2297_MONOMER
   KEGG R01214

5. 5,10-Methylenetetrahydrofolate:3-methyl-2-oxobutanoate hydroxymethyltransferase, EC 2.1.2.11
   (6R)-5,10-methylenetetrahydrofolate + H2O + 3-methyl-2-oxobutanoate <=> (6S)-5,6,7,8-tetrahydrofolate + 2-dehydropantoate  (intracellular)
   Genes: panB [SMB_G2950] or MetaCyc_GIVN_3020_MONOMER
   KEGG R01226

6. (R)-Pantoate:NADP+ 2-oxidoreductase, EC 1.1.1.169
   H(+) + NADPH + 2-dehydropantoate <=> NADP(+) + (R)-pantoate  (intracellular)
   Genes: SMB_RS08295 [SMB_G1630] or SMB_RS15050 [SMB_G2973] or SMB_RS18500 [SMB_G3648] or MetaCyc_GIVN_1541_MONOMER or MetaCyc_GIVN_1674_MONOMER or MetaCyc_GIVN_3043_MONOMER or MetaCyc_GIVN_3739_MONOMER
   KEGG R02472

7. (R)-Pantoate:beta-alanine ligase (AMP-forming), EC 6.3.2.1
   H(+) + diphosphate(3-) + AMP + (R)-pantothenate <=> beta-alanine zwitterion + ATP + (R)-pantoate  (intracellular)
   Genes: panC [SMB_G2951] or MetaCyc_GIVN_3021_MONOMER
   KEGG R02473

8. L-aspartate 1-carboxy-lyase (beta-alanine-forming), EC 4.1.1.11, 4.1.1.15
   H(+) + L-aspartate(1-) <=> CO(2) + beta-alanine zwitterion  (intracellular)
   Genes: panD [SMB_G2952] or MetaCyc_GIVN_3022_MONOMER
   KEGG R00489

9. Pantothenate amidohydrolase, EC 3.5.1.22
   H2O + (R)-pantothenate <=> beta-alanine zwitterion + (R)-pantoate  (intracellular)
   Genes: panC [SMB_G2951]
   KEGG R02474

10. (R)-4-phosphopantoate:beta-alanine ligase (AMP-forming), EC 6.3.2.36
   H(+) + diphosphate(3-) + AMP + (R)-4'-phosphopantothenate <=> beta-alanine zwitterion + (R)-4-phosphonatopantoate + ATP  (intracellular)
   Genes: MetaCyc_GIVN_1787_MONOMER
   KEGG R09379

11. N-[(R)-4'-Phosphopantothenoyl]-L-cysteine carboxy-lyase, EC 4.1.1.36
   H(+) + N-[(R)-4-phosphonatopantothenoyl]-L-cysteinate <=> CO(2) + D-pantetheine 4'-phosphate  (intracellular)
   Genes: coaBC [SMB_G1745] or MetaCyc_GIVN_1787_MONOMER
   KEGG R03269

12. ATP:pantothenate 4'-phosphotransferase, EC 2.7.1.33, 2.7.1.34
   H(+) + D-pantetheine 4'-phosphate + ADP <=> pantetheine + ATP  (intracellular)
   Genes: SMB_RS16395 [SMB_G3237]
   KEGG R02971

13. ATP:pantetheine-4'-phosphate adenylyltransferase, EC 2.7.7.3
   H(+) + ATP + D-pantetheine 4'-phosphate <=> diphosphate(3-) + 3'-dephospho-CoA(2-)  (intracellular)
   Genes: coaD [SMB_G1763] or MetaCyc_GIVN_1805_MONOMER
   KEGG R03035

14. ATP:dephospho-CoA 3'-phosphotransferase, EC 2.7.1.24
   H(+) + CoA + ADP <=> ATP + 3'-dephospho-CoA(2-)  (intracellular)
   Genes: coaE [SMB_G1117] or MetaCyc_GIVN_1162_MONOMER
   KEGG R00130

15. Dephospho-CoA nucleotidohydrolase, EC 3.6.1.9
   H2O + 3'-dephospho-CoA(2-) <=> 2 H(+) + AMP + D-pantetheine 4'-phosphate  (intracellular)
   Genes: coaD [SMB_G1763]
   KEGG R03036

16. [Acyl-carrier-protein] 4'-pantetheine-phosphohydrolase, EC 3.1.4.14
   H2O + holo-[acyl-carrier protein] <=> apo-[acyl-carrier protein] + D-pantetheine 4'-phosphate  (intracellular)
   KEGG R01623

17. CoA:apo-[acyl-carrier-protein] pantetheinephosphotransferase, EC 2.7.8.-, 2.7.8.7
   CoA + apo-[acyl-carrier protein] <=> adenosine 3',5'-bisphosphate + holo-[acyl-carrier protein]  (intracellular)
   Genes: acpS [SMB_G0499] or SMB_RS06905 [SMB_G1352] or SMB_RS10300 [SMB_G2038] or MetaCyc_GIVN_539_MONOMER
   KEGG R01625

18. (R)-4'-Phosphopantothenate:L-cysteine ligase, EC 6.3.2.5
   H(+) + diphosphate(3-) + AMP + N-[(R)-4-phosphonatopantothenoyl]-L-cysteinate <=> ATP + (R)-4'-phosphopantothenate + L-cysteine zwitterion  (intracellular)
   Genes: coaBC [SMB_G1745]
   KEGG R04230

19. (R)-4'-Phosphopantothenate:L-cysteine ligase, EC 6.3.2.5
   (R)-4'-phosphopantothenate + L-cysteine zwitterion + CTP(3-) <=> H(+) + diphosphate(3-) + CMP + N-[(R)-4-phosphonatopantothenoyl]-L-cysteinate  (intracellular)
   Genes: coaBC [SMB_G1745] or MetaCyc_GIVN_1787_MONOMER
   KEGG R04231

20. ATP:pantothenate 4'-phosphotransferase, EC 2.7.1.33
   H(+) + N-[(R)-4-phosphonatopantothenoyl]-L-cysteinate + ADP <=> ATP + N-[(R)-pantothenoyl]-L-cysteinate  (intracellular)
   Genes: SMB_RS16395 [SMB_G3237]
   KEGG R04391

21. ATP:pantothenate 4'-phosphotransferase, EC 2.7.1.33
   H(+) + (R)-4'-phosphopantothenate + ADP <=> ATP + (R)-pantothenate  (intracellular)
   Genes: SMB_RS16395 [SMB_G3237] or MetaCyc_GIVN_3316_MONOMER
   KEGG R03018

Genes: SMB_RS07665, SMB_RS11390, MetaCyc_GIVN_1549_MONOMER, MetaCyc_GIVN_2297_MONOMER, ilvD, MetaCyc_GIVN_3278_MONOMER, MetaCyc_GIVN_3736_MONOMER, ilvB, ilvN, SMB_RS18725, MetaCyc_GIVN_3277_MONOMER, MetaCyc_GIVN_3284_MONOMER, MetaCyc_GIVN_3784_MONOMER, panC, MetaCyc_GIVN_3021_MONOMER, panD, MetaCyc_GIVN_3022_MONOMER, coaE, MetaCyc_GIVN_1162_MONOMER, acpS, SMB_RS06905, SMB_RS10300, MetaCyc_GIVN_539_MONOMER, SMB_RS16395, coaBC, MetaCyc_GIVN_1787_MONOMER, MetaCyc_GIVN_3316_MONOMER, SMB_RS08295, SMB_RS15050, SMB_RS18500, MetaCyc_GIVN_1541_MONOMER, MetaCyc_GIVN_1674_MONOMER, MetaCyc_GIVN_3043_MONOMER, MetaCyc_GIVN_3739_MONOMER, panB, MetaCyc_GIVN_3020_MONOMER, ilvC, MetaCyc_GIVN_101_MONOMER, coaD, MetaCyc_GIVN_1805_MONOMER